One subsystem of blankName (saracardoso/Metabolic_Models), a genome-scale metabolic model of Homo sapiens: 4034 reactions and 586 genes (part 4 of 21).

483. MAR06167
   HCO3- [cytosol] + prostaglandin A2 [extracellular] + S-glutathionyl-2-4-dinitrobenzene [cytosol] → HCO3- [extracellular] + prostaglandin A2 [cytosol] + S-glutathionyl-2-4-dinitrobenzene [extracellular]
   Genes: SLCO1B1
   Evidence: PMID 14579113, 11076396 Closed in the default model.

484. MAR06168
   HCO3- [cytosol] + prostaglandin A2 [extracellular] + S-glutathionyl-ethacrynic acid [cytosol] → HCO3- [extracellular] + prostaglandin A2 [cytosol] + S-glutathionyl-ethacrynic acid [extracellular]
   Genes: SLCO1B1
   Evidence: PMID 14579113, 11076396 Closed in the default model.

485. MAR06225
   GSH [cytosol] + HCO3- [cytosol] + prostaglandin A2 [extracellular] → GSH [extracellular] + HCO3- [extracellular] + prostaglandin A2 [cytosol]
   Genes: SLCO2A1
   Evidence: PMID 11076394, 11076396, 14579113 Closed in the default model.

486. MAR05446
   ATP [cytosol] + H2O [cytosol] + urate [cytosol] → ADP [cytosol] + H+ [cytosol] + Pi [cytosol] + urate [extracellular]
   Genes: ABCC4
   Evidence: PMID 16586096 Closed in the default model.

487. MAR09198
   urate [extracellular] → urate [cytosol]
   Genes: SLC2A9 Closed in the default model.

488. MAR06044
   propanoate [cytosol] + retinoate [extracellular] → propanoate [extracellular] + retinoate [cytosol]
   Genes: SLC16A8 or SLC16A6 or SLC16A7 or SLC16A3 or SLC16A1 or SLC16A4 or SLC16A5
   Evidence: PMID 12739169 Closed in the default model.

489. MAR06010
   2-hydroxybutyrate [cytosol] + propanoate [extracellular] → 2-hydroxybutyrate [extracellular] + propanoate [cytosol]
   Genes: SLC16A8 or SLC16A6 or SLC16A7 or SLC16A3 or SLC16A1 or SLC16A4 or SLC16A5
   Evidence: PMID 12739169 Closed in the default model.

490. Propionate Transport, Diffusion
   propanoate [cytosol] → propanoate [mitochondria]
   Evidence: PMID 8135845 Closed in the default model.

491. Propionate Transport, Diffusion
   propanoate [extracellular] → propanoate [cytosol]
   Evidence: PMID 8135845 Closed in the default model.

492. Propionate Transport by Smct1
   Na+ [extracellular] + propanoate [extracellular] → Na+ [cytosol] + propanoate [cytosol]
   Genes: SLC5A8 Closed in the default model.

493. MAR08670
   2 chloride [extracellular] + formate [cytosol] → 2 chloride [cytosol] + formate [extracellular]
   Genes: SLC26A6 Closed in the default model.

494. MAR06041
   (R)-3-hydroxybutanoate [cytosol] + formate [extracellular] → (R)-3-hydroxybutanoate [extracellular] + formate [cytosol]
   Genes: SLC16A8 or SLC16A6 or SLC16A7 or SLC16A3 or SLC16A1 or SLC16A4 or SLC16A5
   Evidence: PMID 12739169 Closed in the default model.

495. MAR04944
   formate [cytosol] → formate [mitochondria]
   Genes: SLC19A1
   Evidence: PMID 11300510, 16171773, 18288723, 3768436, 911815 Closed in the default model.

496. MAR08871
   formate [cytosol] ⇌ formate [nucleus]

497. MAR04942
   formate [cytosol] ⇌ formate [endoplasmic reticulum]
   Genes: SLC19A1
   Evidence: PMID 11300510, 16171773, 18288723, 3768436, 911815

498. MAR06532
   2 chloride [extracellular] + HCO3- [cytosol] → 2 chloride [cytosol] + HCO3- [extracellular]
   Genes: SLC4A8 or SLC4A10 or SLC26A6 Closed in the default model.

499. MAR06534
   chloride [extracellular] + 2 HCO3- [cytosol] → chloride [cytosol] + 2 HCO3- [extracellular]
   Genes: SLC26A8 or SLC26A7 or SLC26A2 or SLC26A9 Closed in the default model.

500. MAR08671
   chloride [extracellular] + 2 iodide [cytosol] → chloride [cytosol] + 2 iodide [extracellular]
   Genes: SLC26A4 Closed in the default model.

501. MAR06989
   iodide [extracellular] + Na+ [extracellular] → iodide [cytosol] + Na+ [cytosol]
   Genes: SLC5A5

502. MAR07739
   iodide [cytosol] → iodide [extracellular]
   Genes: SLC5A8 Closed in the default model.

503. MAR08924
   iodide [extracellular] + 2 Na+ [extracellular] → iodide [cytosol] + 2 Na+ [cytosol]
   Genes: SLC5A5 Closed in the default model.

504. MAR06990
   iodide [cytosol] → iodide [endoplasmic reticulum] Closed in the default model.

505. MAR09591
   alanine [extracellular] + chloride [extracellular] + 2 Na+ [extracellular] → alanine [cytosol] + chloride [cytosol] + 2 Na+ [cytosol]
   Genes: SLC6A9 or SLC6A14 Closed in the default model.

506. MAR05458
   alanine [cytosol] + glycine [extracellular] → alanine [extracellular] + glycine [cytosol]
   Genes: SLC7A5 or SLC7A10 or SLC3A2
   Evidence: PMID 14770309, 14770310 Closed in the default model.

507. MAR05077
   alanine [extracellular] → alanine [cytosol]
   Genes: (SLC7A8 and SLC3A2) or SLC7A2 or SLC7A5 or SLC36A1 or SLC7A10 or SLC7A1 or SLC43A1 or SLC7A7 or SLC7A3 or SLC43A2
   Evidence: PMID 12930836, 16288981, 911815, 10049700, 10574970, 11389679, 11557028, 11564694, 12824232, 14574404 Closed in the default model.

508. MAR05473
   alanine [cytosol] + glutamine [extracellular] → alanine [extracellular] + glutamine [cytosol]
   Genes: SLC7A5 or SLC7A10 or SLC3A2
   Evidence: PMID 14770309, 14770310 Closed in the default model.

509. MAR05305
   alanine [extracellular] + Na+ [extracellular] → alanine [cytosol] + Na+ [cytosol]
   Genes: SLC7A2 or SLC6A15 or SLC1A5 or SLC38A1 or SLC1A4 or SLC38A2 or SLC38A4 or SLC7A1 or SLC7A3 or SLC6A19 or SLC6A14
   Evidence: PMID 12845534, 10823827, 11452978, 15632147 Closed in the default model.

510. MAR05474
   alanine [cytosol] + serine [extracellular] ⇌ alanine [extracellular] + serine [cytosol]
   Genes: SLC7A5
   Evidence: PMID 14770309, 14770310

511. MAR05307
   alanine [extracellular] + H+ [cytosol] + 2 Na+ [extracellular] → alanine [cytosol] + H+ [extracellular] + 2 Na+ [cytosol]
   Genes: SLC38A5 or SLC38A3

512. MAR05475
   alanine [cytosol] + methionine [extracellular] ⇌ alanine [extracellular] + methionine [cytosol]
   Genes: SLC7A5
   Evidence: PMID 14770309, 14770310

513. MAR05476
   alanine [cytosol] + tryptophan [extracellular] ⇌ alanine [extracellular] + tryptophan [cytosol]
   Genes: SLC7A5
   Evidence: PMID 14770309, 14770310

514. MAR05477
   alanine [cytosol] + phenylalanine [extracellular] ⇌ alanine [extracellular] + phenylalanine [cytosol]
   Genes: SLC7A5
   Evidence: PMID 14770309, 14770310

515. MAR05478
   alanine [cytosol] + tyrosine [extracellular] ⇌ alanine [extracellular] + tyrosine [cytosol]
   Genes: SLC7A5
   Evidence: PMID 14770309, 14770310

516. MAR05479
   alanine [cytosol] + cysteine [extracellular] ⇌ alanine [extracellular] + cysteine [cytosol]
   Genes: SLC7A5
   Evidence: PMID 14770309, 14770310

517. MAR05480
   alanine [cytosol] + leucine [extracellular] ⇌ alanine [extracellular] + leucine [cytosol]
   Genes: SLC7A5
   Evidence: PMID 14770309, 14770310

518. MAR05481
   alanine [cytosol] + proline [extracellular] ⇌ alanine [extracellular] + proline [cytosol]
   Genes: SLC7A5
   Evidence: PMID 14770309, 14770310

519. MAR05482
   alanine [cytosol] + asparagine [extracellular] ⇌ alanine [extracellular] + asparagine [cytosol]
   Genes: SLC7A5
   Evidence: PMID 14770309, 14770310

520. MAR05483
   alanine [cytosol] + valine [extracellular] ⇌ alanine [extracellular] + valine [cytosol]
   Genes: SLC7A5
   Evidence: PMID 14770309, 14770310

521. MAR05484
   alanine [cytosol] + threonine [extracellular] ⇌ alanine [extracellular] + threonine [cytosol]
   Genes: SLC7A5
   Evidence: PMID 14770309, 14770310

522. MAR05485
   alanine [cytosol] + homoserine [extracellular] ⇌ alanine [extracellular] + homoserine [cytosol]
   Genes: SLC7A5
   Evidence: PMID 14770309, 14770310

523. MAR05486
   alanine [cytosol] + isoleucine [extracellular] ⇌ alanine [extracellular] + isoleucine [cytosol]
   Genes: SLC7A5
   Evidence: PMID 14770309, 14770310

524. MAR05602
   alanine [extracellular] + glycine [cytosol] + Na+ [extracellular] → alanine [cytosol] + glycine [extracellular] + Na+ [cytosol]
   Genes: SLC7A6 or SLC7A5
   Evidence: PMID 14770309, 14770310

525. MAR05587
   alanine [cytosol] + glycine [extracellular] + Na+ [extracellular] → alanine [extracellular] + glycine [cytosol] + Na+ [cytosol]
   Genes: SLC7A6 or SLC7A5
   Evidence: PMID 14770309, 14770310

526. MAR05603
   alanine [extracellular] + glutamine [cytosol] + Na+ [extracellular] → alanine [cytosol] + glutamine [extracellular] + Na+ [cytosol]
   Genes: SLC7A6 or SLC1A5
   Evidence: PMID 14770309, 14770310

527. MAR05618
   alanine [cytosol] + glutamine [extracellular] + Na+ [extracellular] → alanine [extracellular] + glutamine [cytosol] + Na+ [cytosol]
   Genes: SLC7A6 or SLC1A5
   Evidence: PMID 14770309, 14770310

528. MAR05604
   alanine [extracellular] + Na+ [extracellular] + serine [cytosol] → alanine [cytosol] + Na+ [cytosol] + serine [extracellular]
   Genes: SLC7A6 or SLC1A5 or SLC1A4
   Evidence: PMID 14770309, 14770310

529. MAR05633
   alanine [cytosol] + Na+ [extracellular] + serine [extracellular] → alanine [extracellular] + Na+ [cytosol] + serine [cytosol]
   Genes: SLC7A6 or SLC1A5 or SLC1A4
   Evidence: PMID 14770309, 14770310

530. MAR05605
   alanine [extracellular] + methionine [cytosol] + Na+ [extracellular] → alanine [cytosol] + methionine [extracellular] + Na+ [cytosol]
   Genes: SLC7A6 or SLC7A5
   Evidence: PMID 14770309, 14770310

531. MAR05648
   alanine [cytosol] + methionine [extracellular] + Na+ [extracellular] → alanine [extracellular] + methionine [cytosol] + Na+ [cytosol]
   Genes: SLC7A6 or SLC7A5
   Evidence: PMID 14770309, 14770310

532. MAR05606
   alanine [extracellular] + Na+ [extracellular] + tryptophan [cytosol] → alanine [cytosol] + Na+ [cytosol] + tryptophan [extracellular]
   Genes: SLC7A6 or SLC7A5
   Evidence: PMID 14770309, 14770310

533. MAR05663
   alanine [cytosol] + Na+ [extracellular] + tryptophan [extracellular] → alanine [extracellular] + Na+ [cytosol] + tryptophan [cytosol]
   Genes: SLC7A6 or SLC7A5
   Evidence: PMID 14770309, 14770310

534. MAR05607
   alanine [extracellular] + Na+ [extracellular] + phenylalanine [cytosol] → alanine [cytosol] + Na+ [cytosol] + phenylalanine [extracellular]
   Genes: SLC7A6 or SLC7A5
   Evidence: PMID 14770309, 14770310

535. MAR05678
   alanine [cytosol] + Na+ [extracellular] + phenylalanine [extracellular] → alanine [extracellular] + Na+ [cytosol] + phenylalanine [cytosol]
   Genes: SLC7A6
   Evidence: PMID 14770309, 14770310

536. MAR05608
   alanine [extracellular] + Na+ [extracellular] + tyrosine [cytosol] → alanine [cytosol] + Na+ [cytosol] + tyrosine [extracellular]
   Genes: SLC7A6 or SLC7A5
   Evidence: PMID 14770309, 14770310

537. MAR05693
   alanine [cytosol] + Na+ [extracellular] + tyrosine [extracellular] → alanine [extracellular] + Na+ [cytosol] + tyrosine [cytosol]
   Genes: SLC7A6
   Evidence: PMID 14770309, 14770310

538. MAR05609
   alanine [extracellular] + cysteine [cytosol] + Na+ [extracellular] → alanine [cytosol] + cysteine [extracellular] + Na+ [cytosol]
   Genes: SLC7A6 or SLC1A5 or SLC1A4
   Evidence: PMID 14770309, 14770310

539. MAR05708
   alanine [cytosol] + cysteine [extracellular] + Na+ [extracellular] → alanine [extracellular] + cysteine [cytosol] + Na+ [cytosol]
   Genes: SLC7A6 or SLC1A5 or SLC1A4
   Evidence: PMID 14770309, 14770310

540. MAR05610
   alanine [extracellular] + leucine [cytosol] + Na+ [extracellular] → alanine [cytosol] + leucine [extracellular] + Na+ [cytosol]
   Genes: SLC7A6 or SLC7A5
   Evidence: PMID 14770309, 14770310

541. MAR05723
   alanine [cytosol] + leucine [extracellular] + Na+ [extracellular] → alanine [extracellular] + leucine [cytosol] + Na+ [cytosol]
   Genes: SLC7A6
   Evidence: PMID 14770309, 14770310

542. MAR05611
   alanine [extracellular] + Na+ [extracellular] + proline [cytosol] → alanine [cytosol] + Na+ [cytosol] + proline [extracellular]
   Genes: SLC7A6 or SLC7A5
   Evidence: PMID 14770309, 14770310

543. MAR05738
   alanine [cytosol] + Na+ [extracellular] + proline [extracellular] → alanine [extracellular] + Na+ [cytosol] + proline [cytosol]
   Genes: SLC7A6
   Evidence: PMID 14770309, 14770310

544. MAR05612
   alanine [extracellular] + asparagine [cytosol] + Na+ [extracellular] → alanine [cytosol] + asparagine [extracellular] + Na+ [cytosol]
   Genes: SLC7A6 or SLC1A5
   Evidence: PMID 14770309, 14770310

545. MAR05753
   alanine [cytosol] + asparagine [extracellular] + Na+ [extracellular] → alanine [extracellular] + asparagine [cytosol] + Na+ [cytosol]
   Genes: SLC7A6 or SLC1A5
   Evidence: PMID 14770309, 14770310

546. MAR05613
   alanine [extracellular] + Na+ [extracellular] + valine [cytosol] → alanine [cytosol] + Na+ [cytosol] + valine [extracellular]
   Genes: SLC7A6 or SLC7A5
   Evidence: PMID 14770309, 14770310

547. MAR05768
   alanine [cytosol] + Na+ [extracellular] + valine [extracellular] → alanine [extracellular] + Na+ [cytosol] + valine [cytosol]
   Genes: SLC7A6
   Evidence: PMID 14770309, 14770310

548. MAR05614
   alanine [extracellular] + Na+ [extracellular] + threonine [cytosol] → alanine [cytosol] + Na+ [cytosol] + threonine [extracellular]
   Genes: SLC7A6 or SLC1A5 or SLC1A4
   Evidence: PMID 14770309, 14770310

549. MAR05783
   alanine [cytosol] + Na+ [extracellular] + threonine [extracellular] → alanine [extracellular] + Na+ [cytosol] + threonine [cytosol]
   Genes: SLC7A6 or SLC1A5 or SLC1A4
   Evidence: PMID 14770309, 14770310

550. MAR05615
   alanine [extracellular] + homoserine [cytosol] + Na+ [extracellular] → alanine [cytosol] + homoserine [extracellular] + Na+ [cytosol]
   Genes: SLC7A6 or SLC7A5
   Evidence: PMID 14770309, 14770310

551. MAR05798
   alanine [cytosol] + homoserine [extracellular] + Na+ [extracellular] → alanine [extracellular] + homoserine [cytosol] + Na+ [cytosol]
   Genes: SLC7A6
   Evidence: PMID 14770309, 14770310

552. MAR05616
   alanine [extracellular] + isoleucine [cytosol] + Na+ [extracellular] → alanine [cytosol] + isoleucine [extracellular] + Na+ [cytosol]
   Genes: SLC7A6 or SLC7A5
   Evidence: PMID 14770309, 14770310

553. MAR05813
   alanine [cytosol] + isoleucine [extracellular] + Na+ [extracellular] → alanine [extracellular] + isoleucine [cytosol] + Na+ [cytosol]
   Genes: SLC7A6
   Evidence: PMID 14770309, 14770310

554. MAR05832
   alanine [extracellular] + lysine [cytosol] + Na+ [extracellular] → alanine [cytosol] + lysine [extracellular] + Na+ [cytosol]
   Genes: SLC7A6
   Evidence: PMID 14770309, 14770310

555. MAR05908
   alanine [cytosol] + lysine [extracellular] → alanine [extracellular] + lysine [cytosol]
   Genes: SLC7A9 and SLC7A6 and SLC3A1
   Evidence: PMID 14770309, 14770310

556. MAR05833
   alanine [extracellular] + arginine [cytosol] + Na+ [extracellular] → alanine [cytosol] + arginine [extracellular] + Na+ [cytosol]
   Genes: SLC7A6
   Evidence: PMID 14770309, 14770310

557. MAR05924
   alanine [cytosol] + arginine [extracellular] → alanine [extracellular] + arginine [cytosol]
   Genes: SLC7A9 and SLC7A6 and SLC3A1
   Evidence: PMID 14770309, 14770310

558. MAR05834
   alanine [extracellular] + Na+ [extracellular] + ornithine [cytosol] → alanine [cytosol] + Na+ [cytosol] + ornithine [extracellular]
   Genes: SLC7A6
   Evidence: PMID 14770309, 14770310

559. MAR05940
   alanine [cytosol] + ornithine [extracellular] → alanine [extracellular] + ornithine [cytosol]
   Genes: SLC7A9 and SLC7A6 and SLC3A1
   Evidence: PMID 14770309, 14770310

560. MAR05835
   alanine [extracellular] + histidine [cytosol] + Na+ [extracellular] → alanine [cytosol] + histidine [extracellular] + Na+ [cytosol]
   Genes: SLC7A6
   Evidence: PMID 14770309, 14770310

561. MAR05956
   alanine [cytosol] + histidine [extracellular] → alanine [extracellular] + histidine [cytosol]
   Genes: SLC7A9 and SLC7A6 and SLC3A1
   Evidence: PMID 14770309, 14770310

562. MAR05836
   alanine [extracellular] + citrulline [cytosol] + Na+ [extracellular] → alanine [cytosol] + citrulline [extracellular] + Na+ [cytosol]
   Genes: SLC7A6
   Evidence: PMID 14770309, 14770310

563. MAR05972
   alanine [cytosol] + citrulline [extracellular] → alanine [extracellular] + citrulline [cytosol]
   Genes: SLC7A9 and SLC7A6 and SLC3A1
   Evidence: PMID 14770309, 14770310

564. MAR06372
   alanine [extracellular] + H+ [extracellular] → alanine [cytosol] + H+ [cytosol]
   Genes: SLC36A1 or SLC36A4 or SLC36A3 or SLC36A2
   Evidence: PMID 12748860 Closed in the default model.

565. MAR05113
   alanine [cytosol] → alanine [mitochondria]
   Genes: SFXN1
   Evidence: PMID 30442778

566. MAR04790
   alanine [cytosol] → alanine [peroxisome] Closed in the default model.

567. L-Alanine Reversible Transport via Proton Symport, Lysosomal
   alanine [lysosome] + H+ [lysosome] ⇌ alanine [cytosol] + H+ [cytosol]
   Genes: SLC36A1
   Evidence: PMID 11390972, 11959859

568. Transport of L-Cystine in Exchange of L-Alanine by B0, +At Transporter
   alanine [cytosol] + cystine [extracellular] → alanine [extracellular] + cystine [cytosol]
   Genes: SLC7A9 and SLC3A1
   Evidence: PMID 10958334, 19184091, 18195088, 11546643 Closed in the default model.

569. MAR09605
   alanine [extracellular] + H+ [cytosol] + Na+ [extracellular] → alanine [cytosol] + H+ [extracellular] + Na+ [cytosol]
   Genes: SLC38A5

570. Transport of Alanine by Y+Lat1 Or Y+Lat2 with Symporter of H
   alanine [extracellular] + arginine [cytosol] + H+ [extracellular] → alanine [cytosol] + arginine [extracellular] + H+ [cytosol]
   Genes: (SLC7A6 and SLC3A2) or (SLC7A7 and SLC3A2)
   Evidence: PMID 11546643, 18195088

571. MAR05068
   arginine [extracellular] → arginine [cytosol]
   Genes: SLC7A2 or SLC38A4 or SLC7A1 or SLC7A3
   Evidence: PMID 17466261, 7718542, 10049700, 10072483, 10391915, 10574970, 11004451, 11311135, 11389679, 11557028, 11564694, 11742812, 11827462, 12117417, 12824232, 14574404, 14770310, 7690540, 9751058, 9759917, 12883891, 16288981, 1904693, 4424190, 6432599, 9868191, 15465786, 16082501 Closed in the default model.

572. MAR05578
   arginine [cytosol] + lysine [extracellular] ⇌ arginine [extracellular] + lysine [cytosol]
   Genes: SLC7A6 or SLC7A5 or SLC3A2
   Evidence: PMID 14770309, 14770310

573. MAR05582
   arginine [cytosol] + ornithine [extracellular] ⇌ arginine [extracellular] + ornithine [cytosol]
   Genes: SLC7A6 or SLC7A5
   Evidence: PMID 14770309, 14770310

574. MAR05583
   arginine [cytosol] + histidine [extracellular] ⇌ arginine [extracellular] + histidine [cytosol]
   Genes: SLC7A6 or SLC7A5
   Evidence: PMID 14770309, 14770310

575. MAR05584
   arginine [cytosol] + citrulline [extracellular] ⇌ arginine [extracellular] + citrulline [cytosol]
   Genes: SLC7A6 or SLC7A5
   Evidence: PMID 14770309, 14770310

576. MAR05923
   arginine [extracellular] + glycine [cytosol] → arginine [cytosol] + glycine [extracellular]
   Genes: SLC7A9 and SLC7A6 and SLC3A1
   Evidence: PMID 14770309, 14770310

577. MAR05828
   arginine [cytosol] + glycine [extracellular] + Na+ [extracellular] → arginine [extracellular] + glycine [cytosol] + Na+ [cytosol]
   Genes: SLC7A6
   Evidence: PMID 14770309, 14770310

578. MAR05925
   arginine [extracellular] + glutamine [cytosol] → arginine [cytosol] + glutamine [extracellular]
   Genes: SLC7A9 and SLC7A6 and SLC3A1
   Evidence: PMID 14770309, 14770310

579. MAR05838
   arginine [cytosol] + glutamine [extracellular] + Na+ [extracellular] → arginine [extracellular] + glutamine [cytosol] + Na+ [cytosol]
   Genes: SLC7A6
   Evidence: PMID 14770309, 14770310

580. MAR05926
   arginine [extracellular] + serine [cytosol] → arginine [cytosol] + serine [extracellular]
   Genes: SLC7A9 and SLC7A6 and SLC3A1
   Evidence: PMID 14770309, 14770310

581. MAR05843
   arginine [cytosol] + Na+ [extracellular] + serine [extracellular] → arginine [extracellular] + Na+ [cytosol] + serine [cytosol]
   Genes: SLC7A6
   Evidence: PMID 14770309, 14770310

582. MAR05927
   arginine [extracellular] + methionine [cytosol] → arginine [cytosol] + methionine [extracellular]
   Genes: SLC7A9 and SLC7A6 and SLC3A1
   Evidence: PMID 14770309, 14770310

583. MAR05848
   arginine [cytosol] + methionine [extracellular] + Na+ [extracellular] → arginine [extracellular] + methionine [cytosol] + Na+ [cytosol]
   Genes: SLC7A6
   Evidence: PMID 14770309, 14770310

584. MAR05928
   arginine [extracellular] + tryptophan [cytosol] → arginine [cytosol] + tryptophan [extracellular]
   Genes: SLC7A9 and SLC7A6 and SLC3A1
   Evidence: PMID 14770309, 14770310

585. MAR05853
   arginine [cytosol] + Na+ [extracellular] + tryptophan [extracellular] → arginine [extracellular] + Na+ [cytosol] + tryptophan [cytosol]
   Genes: SLC7A6
   Evidence: PMID 14770309, 14770310

586. MAR05929
   arginine [extracellular] + phenylalanine [cytosol] → arginine [cytosol] + phenylalanine [extracellular]
   Genes: SLC7A9 and SLC7A6 and SLC3A1
   Evidence: PMID 14770309, 14770310

587. MAR05858
   arginine [cytosol] + Na+ [extracellular] + phenylalanine [extracellular] → arginine [extracellular] + Na+ [cytosol] + phenylalanine [cytosol]
   Genes: SLC7A6
   Evidence: PMID 14770309, 14770310

588. MAR05930
   arginine [extracellular] + tyrosine [cytosol] → arginine [cytosol] + tyrosine [extracellular]
   Genes: SLC7A9 and SLC7A6 and SLC3A1
   Evidence: PMID 14770309, 14770310

589. MAR05863
   arginine [cytosol] + Na+ [extracellular] + tyrosine [extracellular] → arginine [extracellular] + Na+ [cytosol] + tyrosine [cytosol]
   Genes: SLC7A6
   Evidence: PMID 14770309, 14770310

590. MAR05931
   arginine [extracellular] + cysteine [cytosol] → arginine [cytosol] + cysteine [extracellular]
   Genes: SLC7A9 and SLC7A6 and SLC3A1
   Evidence: PMID 14770309, 14770310

591. MAR05868
   arginine [cytosol] + cysteine [extracellular] + Na+ [extracellular] → arginine [extracellular] + cysteine [cytosol] + Na+ [cytosol]
   Genes: SLC7A6
   Evidence: PMID 14770309, 14770310

592. MAR05932
   arginine [extracellular] + leucine [cytosol] → arginine [cytosol] + leucine [extracellular]
   Genes: SLC7A9 and SLC7A6 and SLC3A1
   Evidence: PMID 14770309, 14770310

593. MAR05873
   arginine [cytosol] + leucine [extracellular] + Na+ [extracellular] → arginine [extracellular] + leucine [cytosol] + Na+ [cytosol]
   Genes: SLC7A6 or SLC7A7 or SLC3A2
   Evidence: PMID 14770309, 14770310 Closed in the default model.

594. MAR05933
   arginine [extracellular] + proline [cytosol] → arginine [cytosol] + proline [extracellular]
   Genes: SLC7A9 and SLC7A6 and SLC3A1
   Evidence: PMID 14770309, 14770310

595. MAR05878
   arginine [cytosol] + Na+ [extracellular] + proline [extracellular] → arginine [extracellular] + Na+ [cytosol] + proline [cytosol]
   Genes: SLC7A6
   Evidence: PMID 14770309, 14770310

596. MAR05934
   arginine [extracellular] + asparagine [cytosol] → arginine [cytosol] + asparagine [extracellular]
   Genes: SLC7A9 and SLC7A6 and SLC3A1
   Evidence: PMID 14770309, 14770310

597. MAR05883
   arginine [cytosol] + asparagine [extracellular] + Na+ [extracellular] → arginine [extracellular] + asparagine [cytosol] + Na+ [cytosol]
   Genes: SLC7A6
   Evidence: PMID 14770309, 14770310

598. MAR05935
   arginine [extracellular] + valine [cytosol] → arginine [cytosol] + valine [extracellular]
   Genes: SLC7A9 and SLC7A6 and SLC3A1
   Evidence: PMID 14770309, 14770310

599. MAR05888
   arginine [cytosol] + Na+ [extracellular] + valine [extracellular] → arginine [extracellular] + Na+ [cytosol] + valine [cytosol]
   Genes: SLC7A6
   Evidence: PMID 14770309, 14770310

600. MAR05936
   arginine [extracellular] + threonine [cytosol] → arginine [cytosol] + threonine [extracellular]
   Genes: SLC7A9 and SLC7A6 and SLC3A1
   Evidence: PMID 14770309, 14770310

601. MAR05893
   arginine [cytosol] + Na+ [extracellular] + threonine [extracellular] → arginine [extracellular] + Na+ [cytosol] + threonine [cytosol]
   Genes: SLC7A6
   Evidence: PMID 14770309, 14770310

602. MAR05937
   arginine [extracellular] + homoserine [cytosol] → arginine [cytosol] + homoserine [extracellular]
   Genes: SLC7A9 and SLC7A6 and SLC3A1
   Evidence: PMID 14770309, 14770310

603. MAR05898
   arginine [cytosol] + homoserine [extracellular] + Na+ [extracellular] → arginine [extracellular] + homoserine [cytosol] + Na+ [cytosol]
   Genes: SLC7A6
   Evidence: PMID 14770309, 14770310

604. MAR05938
   arginine [extracellular] + isoleucine [cytosol] → arginine [cytosol] + isoleucine [extracellular]
   Genes: SLC7A9 and SLC7A6 and SLC3A1
   Evidence: PMID 14770309, 14770310

605. MAR05903
   arginine [cytosol] + isoleucine [extracellular] + Na+ [extracellular] → arginine [extracellular] + isoleucine [cytosol] + Na+ [cytosol]
   Genes: SLC7A6
   Evidence: PMID 14770309, 14770310

606. MAR08629
   arginine [extracellular] + Na+ [extracellular] → arginine [cytosol] + Na+ [cytosol]
   Genes: SLC6A14 Closed in the default model.

607. MAR06299
   arginine [cytosol] + lysine [mitochondria] + H+ [inner mitochondria] → arginine [mitochondria] + H+ [mitochondria] + lysine [cytosol]
   Genes: SLC25A2
   Evidence: PMID 14598172 Closed in the default model.

608. MAR06300
   arginine [mitochondria] + lysine [cytosol] + H+ [inner mitochondria] → arginine [cytosol] + H+ [mitochondria] + lysine [mitochondria]
   Genes: SLC25A2
   Evidence: PMID 14598172 Closed in the default model.

609. MAR06308
   arginine [cytosol] + ornithine [mitochondria] + H+ [inner mitochondria] → arginine [mitochondria] + H+ [mitochondria] + ornithine [cytosol]
   Genes: SLC25A15 or SLC25A2
   Evidence: PMID 14598172 Closed in the default model.

610. MAR06307
   arginine [mitochondria] + ornithine [cytosol] + H+ [inner mitochondria] → arginine [cytosol] + H+ [mitochondria] + ornithine [mitochondria]
   Genes: SLC25A15 or SLC25A2
   Evidence: PMID 14598172 Closed in the default model.

611. MAR06310
   arginine [cytosol] + histidine [mitochondria] + H+ [inner mitochondria] → arginine [mitochondria] + H+ [mitochondria] + histidine [cytosol]
   Genes: SLC25A2
   Evidence: PMID 14598172 Closed in the default model.

612. MAR06309
   arginine [mitochondria] + H+ [cytosol] + histidine [cytosol] → arginine [cytosol] + H+ [mitochondria] + histidine [mitochondria]
   Genes: SLC25A2
   Evidence: PMID 14598172 Closed in the default model.

613. MAR06312
   arginine [cytosol] + citrulline [mitochondria] + H+ [inner mitochondria] → arginine [mitochondria] + citrulline [cytosol] + H+ [mitochondria]
   Genes: SLC25A2
   Evidence: PMID 14598172 Closed in the default model.

614. MAR06311
   arginine [mitochondria] + citrulline [cytosol] + H+ [cytosol] → arginine [cytosol] + citrulline [mitochondria] + H+ [mitochondria]
   Genes: SLC25A2
   Evidence: PMID 14598172 Closed in the default model.

615. MAR06323
   arginine [cytosol] + H+ [inner mitochondria] → arginine [mitochondria] + H+ [mitochondria]
   Genes: SLC25A15 or SLC25A2
   Evidence: PMID 14598172, 18406340 Closed in the default model.

616. MAR06324
   arginine [mitochondria] + H+ [cytosol] → arginine [cytosol] + H+ [mitochondria]
   Genes: SLC25A15 or SLC25A2
   Evidence: PMID 14598172, 8132483 Closed in the default model.

617. Arginine Mitochondrial Transport via Ornithine Carrier, EC 4.3.2.1
   arginine [cytosol] + H+ [mitochondria] → arginine [mitochondria] + H+ [cytosol]
   Genes: SLC25A15 or SLC25A2
   Evidence: PMID 14598172 Closed in the default model.

618. Transport of Glutamine by Y+Lat1 Or Y+Lat2 with Symporter of H
   arginine [cytosol] + glutamine [extracellular] + H+ [extracellular] → arginine [extracellular] + glutamine [cytosol] + H+ [cytosol]
   Genes: (SLC7A6 and SLC3A2) or (SLC7A7 and SLC3A2)
   Evidence: PMID 11546643, 18195088

619. MAR09592
   arginine [extracellular] + chloride [extracellular] + 2 Na+ [extracellular] → arginine [cytosol] + chloride [cytosol] + 2 Na+ [cytosol]
   Genes: SLC6A9 or SLC6A14 Closed in the default model.

620. Transport of L-Histidine by Y+Lat1 Or Y+Lat2 Transporters
   arginine [cytosol] + histidine [extracellular] + Na+ [extracellular] → arginine [extracellular] + histidine [cytosol] + Na+ [cytosol]
   Genes: (SLC7A6 and SLC3A2) or (SLC7A7 and SLC3A2)
   Evidence: PMID 11546643, 18195088

621. Arginine Transport by B0At3
   arginine [extracellular] + chloride [extracellular] + Na+ [extracellular] → arginine [cytosol] + chloride [cytosol] + Na+ [cytosol]
   Genes: CLTRN and SLC6A18 Closed in the default model.

622. Transport of Histidine by Y+Lat1 Or Y+Lat2 with Symporter of H
   arginine [cytosol] + H+ [extracellular] + histidine [extracellular] → arginine [extracellular] + H+ [cytosol] + histidine [cytosol]
   Genes: (SLC7A6 and SLC3A2) or (SLC7A7 and SLC3A2)
   Evidence: PMID 11546643, 18195088

623. Putrescine Export via Putrescine/Arginine Exchanger, EC 3.6.3.44
   arginine [extracellular] + putrescine [cytosol] → arginine [cytosol] + putrescine [extracellular]
   Genes: SLC7A7 and SLC3A2

624. Transport of Leucine by Y+Lat1 Or Y+Lat2 with Symporter of H
   arginine [cytosol] + H+ [extracellular] + leucine [extracellular] → arginine [extracellular] + H+ [cytosol] + leucine [cytosol]
   Genes: (SLC7A6 and SLC3A2) or (SLC7A7 and SLC3A2)
   Evidence: PMID 11546643, 18195088

625. Transport by Y+Lat-2 into Extracellular Space
   arginine [extracellular] + N1-acetylspermidine [cytosol] → arginine [cytosol] + N1-acetylspermidine [extracellular]
   Genes: SLC7A6 and SLC3A2
   Evidence: PMID 18660501

626. Transport of Methionine by Y+Lat1 Or Y+Lat2 with Symporter of H
   arginine [cytosol] + H+ [extracellular] + methionine [extracellular] → arginine [extracellular] + H+ [cytosol] + methionine [cytosol]
   Genes: (SLC7A6 and SLC3A2) or (SLC7A7 and SLC3A2)
   Evidence: PMID 11546643, 18195088

627. MAR05073
   methionine [cytosol] → methionine [extracellular]
   Genes: (SLC7A8 and SLC3A2) or SLC7A2 or SLC7A5 or SLC36A1 or SLC7A1 or SLC43A1 or SLC7A7 or SLC7A3 or SLC43A2
   Evidence: PMID 12930836, 16288981, 911815, 10049700, 10574970, 11389679, 11557028, 11564694, 12824232, 14574404 Closed in the default model.

628. MAR05324
   methionine [extracellular] + Na+ [extracellular] → methionine [cytosol] + Na+ [cytosol]
   Genes: SLC6A15 or SLC38A1 or SLC38A2 or SLC38A4 or SLC6A19 or SLC22A5 or SLC6A14
   Evidence: PMID 12845534 Closed in the default model.

629. MAR05461
   glycine [cytosol] + methionine [extracellular] ⇌ glycine [extracellular] + methionine [cytosol]
   Genes: SLC7A5
   Evidence: PMID 14770309, 14770310

630. MAR05076
   glycine [extracellular] → glycine [cytosol]
   Genes: (SLC7A8 and SLC3A2) or SLC7A2 or SLC7A5 or SLC36A1 or SLC7A10 or SLC7A1 or SLC43A1 or SLC7A7 or SLC6A18 or SLC7A3 or SLC43A2
   Evidence: PMID 12930836, 16288981, 911815, 10049700, 10574970, 11389679, 11557028, 11564694, 12824232, 14574404 Closed in the default model.

631. MAR05459
   glutamine [cytosol] + glycine [extracellular] ⇌ glutamine [extracellular] + glycine [cytosol]
   Genes: SLC7A5
   Evidence: PMID 14770309, 14770310

632. MAR05308
   glutamine [extracellular] + Na+ [extracellular] → glutamine [cytosol] + Na+ [cytosol]
   Genes: SLC6A15 or SLC1A5 or SLC38A1 or SLC38A2 or SLC38A4 or SLC6A19 or SLC6A14
   Evidence: PMID 12845534, 10823827, 11452978, 15632147 Closed in the default model.

633. MAR05078
   glutamine [cytosol] → glutamine [extracellular]
   Genes: (SLC7A8 and SLC3A2) or SLC7A2 or SLC7A5 or SLC36A1 or SLC7A1 or SLC43A1 or SLC7A7 or SLC7A3 or SLC43A2
   Evidence: PMID 12930836, 16288981, 911815, 10049700, 10574970, 11389679, 11557028, 11564694, 12824232, 14574404 Closed in the default model.

634. MAR05310
   glutamine [extracellular] + H+ [cytosol] + 2 Na+ [extracellular] → glutamine [cytosol] + H+ [extracellular] + 2 Na+ [cytosol]
   Genes: SLC38A5 or SLC38A3

635. MAR05487
   glutamine [cytosol] + serine [extracellular] → glutamine [extracellular] + serine [cytosol]
   Genes: SLC7A5 or SLC7A10 or SLC3A2
   Evidence: PMID 14770309, 14770310 Closed in the default model.

636. MAR05488
   glutamine [cytosol] + methionine [extracellular] ⇌ glutamine [extracellular] + methionine [cytosol]
   Genes: SLC7A5
   Evidence: PMID 14770309, 14770310

637. MAR05489
   glutamine [cytosol] + tryptophan [extracellular] ⇌ glutamine [extracellular] + tryptophan [cytosol]
   Genes: SLC7A5
   Evidence: PMID 14770309, 14770310

638. MAR05490
   glutamine [cytosol] + phenylalanine [extracellular] ⇌ glutamine [extracellular] + phenylalanine [cytosol]
   Genes: SLC7A5
   Evidence: PMID 14770309, 14770310

639. MAR05491
   glutamine [cytosol] + tyrosine [extracellular] ⇌ glutamine [extracellular] + tyrosine [cytosol]
   Genes: SLC7A5
   Evidence: PMID 14770309, 14770310

640. MAR05492
   cysteine [cytosol] + glutamine [extracellular] ⇌ cysteine [extracellular] + glutamine [cytosol]
   Genes: (SLC7A10 and SLC3A2) or (SLC7A5 and SLC3A2)
   Evidence: PMID 14770309, 14770310

641. MAR05084
   cysteine [extracellular] → cysteine [cytosol]
   Genes: (SLC7A8 and SLC3A2) or SLC7A2 or SLC7A5 or SLC36A1 or SLC7A10 or SLC7A1 or SLC43A1 or SLC7A7 or SLC7A3 or SLC43A2
   Evidence: PMID 12930836, 16288981, 911815, 10049700, 10574970, 11389679, 11557028, 11564694, 12824232, 14574404 Closed in the default model.

642. MAR05465
   cysteine [cytosol] + glycine [extracellular] ⇌ cysteine [extracellular] + glycine [cytosol]
   Genes: (SLC7A8 and SLC3A2) or SLC7A5
   Evidence: PMID 14770309, 14770310

643. MAR05504
   cysteine [cytosol] + serine [extracellular] ⇌ cysteine [extracellular] + serine [cytosol]
   Genes: SLC7A5
   Evidence: PMID 14770309, 14770310

644. MAR05515
   cysteine [cytosol] + methionine [extracellular] ⇌ cysteine [extracellular] + methionine [cytosol]
   Genes: SLC7A5
   Evidence: PMID 14770309, 14770310

645. MAR05525
   cysteine [cytosol] + tryptophan [extracellular] ⇌ cysteine [extracellular] + tryptophan [cytosol]
   Genes: SLC7A5
   Evidence: PMID 14770309, 14770310

646. MAR05542
   cysteine [cytosol] + tyrosine [extracellular] ⇌ cysteine [extracellular] + tyrosine [cytosol]
   Genes: SLC7A5
   Evidence: PMID 14770309, 14770310

647. MAR05550
   cysteine [extracellular] + leucine [cytosol] → cysteine [cytosol] + leucine [extracellular]
   Genes: SLC7A9 and SLC3A1
   Evidence: PMID 14770309, 14770310 Closed in the default model.

648. MAR05534
   cysteine [cytosol] + phenylalanine [extracellular] → cysteine [extracellular] + phenylalanine [cytosol]
   Genes: SLC7A5 or ABCA1
   Evidence: PMID 14770309, 14770310 Closed in the default model.

649. MAR05551
   cysteine [cytosol] + proline [extracellular] ⇌ cysteine [extracellular] + proline [cytosol]
   Genes: SLC7A5
   Evidence: PMID 14770309, 14770310

650. MAR05552
   asparagine [cytosol] + cysteine [extracellular] ⇌ asparagine [extracellular] + cysteine [cytosol]
   Genes: SLC7A5
   Evidence: PMID 14770309, 14770310

651. MAR05088
   asparagine [extracellular] → asparagine [cytosol]
   Genes: (SLC7A8 and SLC3A2) or SLC7A2 or SLC7A5 or SLC36A1 or SLC7A1 or SLC43A1 or SLC7A7 or SLC7A3 or SLC43A2
   Evidence: PMID 12930836, 16288981, 911815, 10049700, 10574970, 11389679, 11557028, 11564694, 12824232, 14574404 Closed in the default model.

652. MAR05468
   asparagine [cytosol] + glycine [extracellular] ⇌ asparagine [extracellular] + glycine [cytosol]
   Genes: SLC7A5
   Evidence: PMID 14770309, 14770310

653. MAR05311
   asparagine [extracellular] + Na+ [extracellular] → asparagine [cytosol] + Na+ [cytosol]
   Genes: SLC6A15 or SLC38A1 or SLC38A2 or SLC38A4 or SLC6A14
   Evidence: PMID 12845534, 10823827, 11452978, 15632147 Closed in the default model.

654. MAR05495
   asparagine [cytosol] + glutamine [extracellular] ⇌ asparagine [extracellular] + glutamine [cytosol]
   Genes: SLC7A5
   Evidence: PMID 14770309, 14770310

655. MAR05313
   asparagine [extracellular] + H+ [cytosol] + 2 Na+ [extracellular] → asparagine [cytosol] + H+ [extracellular] + 2 Na+ [cytosol]
   Genes: SLC38A5 or SLC38A3

656. MAR05507
   asparagine [cytosol] + serine [extracellular] ⇌ asparagine [extracellular] + serine [cytosol]
   Genes: SLC7A5
   Evidence: PMID 14770309, 14770310

657. MAR05518
   asparagine [cytosol] + methionine [extracellular] ⇌ asparagine [extracellular] + methionine [cytosol]
   Genes: SLC7A5
   Evidence: PMID 14770309, 14770310

658. MAR05545
   asparagine [cytosol] + tyrosine [extracellular] ⇌ asparagine [extracellular] + tyrosine [cytosol]
   Genes: SLC7A5
   Evidence: PMID 14770309, 14770310

659. MAR05558
   asparagine [cytosol] + leucine [extracellular] ⇌ asparagine [extracellular] + leucine [cytosol]
   Genes: SLC7A5
   Evidence: PMID 14770309, 14770310

660. MAR05563
   asparagine [cytosol] + proline [extracellular] ⇌ asparagine [extracellular] + proline [cytosol]
   Genes: SLC7A5
   Evidence: PMID 14770309, 14770310

661. MAR05568
   asparagine [cytosol] + valine [extracellular] ⇌ asparagine [extracellular] + valine [cytosol]
   Genes: SLC7A5
   Evidence: PMID 14770309, 14770310

Subsystem: Transport reactions